A KEGG organism pathway
Organism: Rickettsia prowazekii GvV257 (Prokaryotes > Bacteria > Alphaproteobacteria > Rickettsia)
Derived from the reference map by orthology, which does not show that the pathway is active here.

Reaction sequence 1
(1) (S)-Malate <=> Pyruvate + CO2. (S)-Malate + NADP+ <=> Pyruvate + CO2 + NADPH + H+ (R00216, EC 1.1.1.40). Catalysed by malate dehydrogenase (oxaloacetate-decarboxylating)(NADP+): MA5_03175.
(2) Pyruvate => Phosphoenolpyruvate. ATP + Pyruvate + Orthophosphate <=> AMP + Phosphoenolpyruvate + Diphosphate (R00206, EC 2.7.9.1). Catalysed by pyruvate, orthophosphate dikinase: MA5_03735.

Further reactions
- D-Ribose 5-phosphate <=> D-Ribulose 5-phosphate (R01056, EC 5.3.1.6). Catalysed by ribose 5-phosphate isomerase B: MA5_02820.
- Oxaloacetate => (S)-Malate. (S)-Malate + NAD+ <=> Oxaloacetate + NADH + H+ (R00342, EC 1.1.1.37). Catalysed by malate dehydrogenase: MA5_03190.

This pathway is Carbon fixation in photosynthetic organisms - Rickettsia prowazekii GvV257.
KEGG pathway rpg00710
Class: Metabolism > Energy metabolism

Modules complete in this genome
- CAM (Crassulacean acid metabolism), light (M00169)
